# Ribosome - Alteromonas macleodii ATCC 27126
KEGG pathway amac03010
Organism: Alteromonas macleodii ATCC 27126 (Prokaryotes > Bacteria > other Gammaproteobacteria > Alteromonas)
Genes are placed on KEGG's reference pathway by orthology. The organism may not use every step.
Class: Genetic Information Processing > Translation

[Genes]
  MASE_r19960: 16S ribosomal RNA [K01977]
  MASE_r19962: 16S ribosomal RNA [K01977]
  MASE_r19964: 16S ribosomal RNA [K01977]
  MASE_r19966: 16S ribosomal RNA [K01977]
  MASE_r19968: 16S ribosomal RNA [K01977]
  MASE_r19970: 23S ribosomal RNA [K01980]
  MASE_r19972: 23S ribosomal RNA [K01980]
  MASE_r19974: 23S ribosomal RNA [K01980]
  MASE_r19976: 23S ribosomal RNA [K01980]
  MASE_r19978: 23S ribosomal RNA [K01980]
  MASE_r19948: 5S ribosomal RNA [K01985]
  MASE_r19950: 5S ribosomal RNA [K01985]
  MASE_r19952: 5S ribosomal RNA [K01985]
  MASE_r19954: 5S ribosomal RNA [K01985]
  MASE_r19956: 5S ribosomal RNA [K01985]
  MASE_r19958: 5S ribosomal RNA [K01985]
  rpsA (MASE_10095): 30S ribosomal protein S1 [K02945]
  MASE_04440: 30S ribosomal protein S2 [K02967]
  MASE_01430: 30S ribosomal protein S3 [K02982]
  rpsD (MASE_16810): 30S ribosomal protein S4 [K02986]
  rpsE (MASE_16850): 30S ribosomal protein S5 [K02988]
  rpsF (MASE_17955): 30S ribosomal protein S6 [K02990]
  MASE_17525: 30S ribosomal protein S7 [K02992]
  rpsH (MASE_16865): 30S ribosomal protein S8 [K02994]
  MASE_03295: 30S ribosomal protein S9 [K02996]
  MASE_01395: 30S ribosomal protein S10 [K02946]
  MASE_16815: 30S ribosomal protein S11 [K02948]
  MASE_17530: 30S ribosomal protein S12 [K02950]
  rpsM (MASE_16820): 30S ribosomal protein S13 [K02952]
  MASE_16870: 30S ribosomal protein S14 [K02954]
  rpsO (MASE_08140): 30S ribosomal protein S15 [K02956]
  rpsP (MASE_05910): 30S ribosomal protein S16 [K02959]
  MASE_01445: 30S ribosomal protein S17 [K02961]
  MASE_17950: 30S ribosomal protein S18 [K02963]
  MASE_01420: 30S ribosomal protein S19 [K02965]
  MASE_12650: 30S ribosomal subunit protein S20 [K02968]
  rpsU (MASE_02955): 30S ribosomal protein S21 [K02970]
  rplA (MASE_17555): 50S ribosomal protein L1 [K02863]
  rplB (MASE_01415): 50S ribosomal protein L2 [K02886]
  MASE_01400: 50S ribosomal protein L3 [K02906]
  rplD (MASE_01405): 50S ribosomal protein L4 [K02926]
  rplE (MASE_16875): 50S ribosomal protein L5 [K02931]
  rplF (MASE_16860): 50S ribosomal protein L6 [K02933]
  rplI (MASE_17945): 50S ribosomal protein L9 [K02939]
  MASE_17550: 50S ribosomal protein L10 [K02864]
  MASE_17560: 50S ribosomal protein L11 [K02867]
  rplM (MASE_03290): 50S ribosomal protein L13 [K02871]
  MASE_16885: 50S ribosomal protein L14 [K02874]
  rplO (MASE_16840): 50S ribosomal protein L15 [K02876]
  rplP (MASE_01435): 50S ribosomal protein L16 [K02878]
  rplQ (MASE_16800): 50S ribosomal protein L17 [K02879]
  rplR (MASE_16855): 50S ribosomal protein L18 [K02881]
  rplS (MASE_05925): 50S ribosomal protein L19 [K02884]
  MASE_07325: 50S ribosomal protein L20 [K02887]
  rplU (MASE_02340): 50S ribosomal protein L21 [K02888]
  rplV (MASE_01425): 50S ribosomal protein L22 [K02890]
  rplW (MASE_01410): 50S ribosomal protein L23 [K02892]
  rplX (MASE_16880): 50S ribosomal protein L24 [K02895]
  MASE_06845: 50S ribosomal protein L25/general stress protein Ctc [K02897]
  rpmA (MASE_02345): 50S ribosomal protein L27 [K02899]
  MASE_00255: 50S ribosomal protein L28 [K02902]
  MASE_01440: 50S ribosomal protein L29 [K02904]
  MASE_16845: 50S ribosomal protein L30 [K02907]
  MASE_17210: 50S ribosomal subunit protein L31 [K02909]
  rpmF (MASE_07890): 50S ribosomal protein L32 [K02911]
  MASE_00260: 50S ribosomal protein L33 [K02913]
  MASE_19835: 50S ribosomal protein L34 [K02914]
  rpmI (MASE_07320): 50S ribosomal protein L35 [K02916]
  rpmJ (MASE_16825): 50S ribosomal protein L36 [K02919]
